Pathway: Styrene degradation - Achromobacter sp. JD417
KEGG pathway achj00643
Organism: Achromobacter sp. JD417 (Prokaryotes > Bacteria > Betaproteobacteria > Achromobacter)
The steps and any description are KEGG's general ones. This genome's genes are matched to them by orthology.
Only part of this genome's gene assignments is listed here.
Class: Metabolism > Xenobiotics biodegradation and metabolism

Reactions:
- Homogentisate => 4-Maleylacetoacetate. Homogentisate + Oxygen <=> 4-Maleylacetoacetate (R02519, EC 1.13.11.5). Catalysed by homogentisate 1,2-dioxygenase: hmgA (LN047_24370).
- 4-Maleylacetoacetate <=> 4-Fumarylacetoacetate (R03181, EC 5.2.1.2). Catalysed by maleylacetoacetate isomerase: maiA (LN047_07555), maiA (LN047_25980).
- 4-Fumarylacetoacetate => Fumarate + Acetoacetate. Acetoacetate + Fumarate <=> 4-Fumarylacetoacetate + H2O (R01364, EC 3.7.1.2). Catalysed by fumarylacetoacetase: fahA (LN047_24375).
- Acrylic acid => Propenoyl-CoA. Acetyl-CoA + Acrylic acid <=> Acetate + Propenoyl-CoA (R05509, EC 2.8.3.12). Catalysed by glutaconate CoA-transferase, subunit B: LN047_18420.
- Acrylamide => Acrylic acid. Acrylic acid + Ammonia <=> Acrylamide + H2O (R05551, EC 3.5.1.4). Catalysed by amidase: LN047_14090, LN047_25205.
- 2-Phenylacetamide => Phenylacetic acid. 2-Phenylacetamide + H2O <=> Phenylacetic acid + Ammonia (R02540, EC 3.5.1.4). Catalysed by amidase: LN047_14090, LN047_25205.
